SRR9219895.asm1 (Gibbons-Lab/2021_microbiome_course_data): Citric Acid Cycle
Organism: an organism or community that the file does not name
9 reactions and 9 genes.
The model file names no subsystems; reactions are grouped by the subsystem or pathway that their identifiers have in BiGG, VMH, KEGG or MetaCyc, so a group may be only a fragment of its pathway.

1. Citrate lyase (CITL), EC 4.1.3.6
   Citrate => Acetate + Oxaloacetate  (cytosol)
   Genes: (k141_47_28 and k141_47_29) or (k141_47_28 and k141_47_29 and k141_47_30)

2. Malate dehydrogenase (MDH), EC 1.1.1.299, 1.1.1.37
   L-Malate + NAD+ <=> H+ + NADH + Oxaloacetate  (cytosol)
   Genes: k141_167_24

3. FRD, EC 1.3.5.1
   FADH2 + Fumarate => FAD + Succinate  (cytosol)
   Genes: k141_125_16

4. Fumarate reductase (FRD2)
   Fumarate + Menaquinol 8 => Menaquinone 8 + Succinate  (cytosol)
   Genes: k141_125_16

5. Fumarate reductase (FRD3), EC 1.3.99.1
   2-Demethylmenaquinol 8 + Fumarate => 2-Demethylmenaquinone 8 + Succinate  (cytosol)
   Genes: k141_125_16

6. Isocitrate dehydrogenase (NADP) (ICDHyr), EC 1.1.1.42
   Isocitrate + NADP+ <=> 2-Oxoglutarate + CO2 + NADPH  (cytosol)

7. 2-Oxogluterate dehydrogenase (AKGDH), EC 1.2.1.52, 1.2.4.2, 1.8.1.4, 2.3.1.61
   2-Oxoglutarate + CoA + NAD+ => CO2 + NADH + Succinyl-CoA  (cytosol)
   Genes: k141_190_53 or k141_190_54 or (k141_190_53 and k141_190_54) or (k141_190_53 and k141_33_16)

8. 2 oxoglutarate decarboxylase (OXGDC), EC 4.1.1.71
   2-Oxoglutarate + H+ => CO2 + Succinic semialdehyde  (cytosol)
   Genes: k141_13_8

9. Succinate dehydrogenase (SUCD1), EC 1.3.5.1
   FADH2 + Fumarate => FAD + Succinate  (cytosol)
   Genes: k141_125_16